28135.5 (emmamglass/Bacterial_Pathogens_GENRE_Database): One carbon pool by folate
Organism: Segatella oris
13 reactions and 8 genes.
The model file names no subsystems; reactions are grouped by the subsystem or pathway that their identifiers have in BiGG, VMH, KEGG or MetaCyc, so a group may be only a fragment of its pathway.
Identifiers like poc:NCTC13071_02028 are KEGG genes, often of other species, which seem to stand in for this genome's matching genes.

1. 5-Formyltetrahydrofolate Cyclo-Ligase (rxn32228_c), EC 6.3.3.2
   5-Formyltetrahydrofolate + ATP -> ADP + Phosphate + 5-10-Methenyltetrahydrofolate  (cytosol)
   Genes: poc:NCTC13071_02028 or lpil:LIP_0154

2. N2-Formyl-N1-(5-phospho-D-ribosyl)glycinamide formyltransferase (rxn35343_c), EC 2.1.2.2
   Tetrahydrofolate + N-Formyl-GAR + 2 H+ <-> 5-10-Methenyltetrahydrofolate + GAR + H2O  (cytosol)
   Genes: poc:NCTC13071_02193

3. Methenyltetrahydrofolate Cyclohydrolase (rxn35246_c), EC 3.5.4.9
   H+ + 10-Formyltetrahydrofolate <-> H2O + 5-10-Methenyltetrahydrofolate  (cytosol)
   Genes: poc:NCTC13071_01275

4. Methylenetetrahydrofolate Dehydrogenase (Nadp+) (rxn32777_c), EC 1.5.1.5
   NADPH + 5-10-Methenyltetrahydrofolate <-> NADP + 5-10-Methylenetetrahydrofolate  (cytosol)
   Genes: poc:NCTC13071_01275

5. 5-methyltetrahydrofolate:NADP+ oxidoreductase (rxn00910_c), EC 1.5.1.20
   NADP + 5-Methyltetrahydrofolate <-> NADPH + H+ + 5-10-Methylenetetrahydrofolate  (cytosol)

6. 10-Formyltetrahydrofolate:L-methionyl-tRNA N-formyltransferase (rxn30128_c), EC 2.1.2.9
   10-Formyltetrahydrofolate + L-Methionyl-tRNA <-> N-Formylmethionyl-tRNA + H+ + Tetrahydrofolate  (cytosol)
   Genes: tmr:Tmar_0918 or poc:NCTC13071_01923

7. Formate--Tetrahydrofolate Ligase (rxn31923_c), EC 6.3.4.3
   ATP + Formate + Tetrahydrofolate <-> ADP + Phosphate + 10-Formyltetrahydrofolate  (cytosol)
   Genes: poc:NCTC13071_00149

8. 5,6,7,8-Tetrahydrofolate:Nadp+ Oxidoreductase (rxn12649_c), EC 1.5.1.3
   Folate + 2 NADPH + 2 H+ <-> 2 NADP + Tetrahydrofolate  (cytosol)
   Genes: poc:NCTC13071_02210

9. 5,6,7,8-tetrahydrofolate:NADP+ oxidoreductase (rxn30104_c), EC 1.5.1.3
   NADP + Tetrahydrofolate <-> NADPH + H+ + Dihydrofolate  (cytosol)
   Genes: poc:NCTC13071_02210

10. Dihydrofolate:NAD+ oxidoreductase (rxn01601_c), EC 1.5.1.3
   NAD + Dihydrofolate <-> NADH + H+ + Folate  (cytosol)
   Genes: poc:NCTC13071_02210

11. 5,6,7,8-Tetrahydrofolate:NAD+ oxidoreductase (rxn14120_c), EC 1.5.1.3
   2 NAD + Tetrahydrofolate <-> 2 NADH + 2 H+ + Folate  (cytosol)
   Genes: poc:NCTC13071_02210

12. Dihydrofolate:NADP+ oxidoreductase (rxn01602_c), EC 1.5.1.3
   NADP + Dihydrofolate <-> NADPH + H+ + Folate  (cytosol)
   Genes: poc:NCTC13071_02210

13. 5,6,7,8-Tetrahydrofolate:NAD+ oxidoreductase (rxn32434_c), EC 1.5.1.3
   NADH + H+ + Dihydrofolate <-> NAD + Tetrahydrofolate  (cytosol)
   Genes: poc:NCTC13071_02210